AAA027L06_SEED_model (joshamilton/Hamilton_acI_2017): One carbon pool by folate
Organism: an organism or community that the file does not name
4 reactions and 2 genes.
The model file names no subsystems; reactions are grouped by the subsystem or pathway that their identifiers have in BiGG, VMH, KEGG or MetaCyc, so a group may be only a fragment of its pathway.

- NADP + 5-Methyltetrahydrofolate ⇌ H+ + 5-10-Methylenetetrahydrofolate + NADPH in the cytosol_0. 5-methyltetrahydrofolate:NADP+ oxidoreductase (EC 1.7.99.5), encoded by AAA027L06_CDS_1809.
- 5-Methyltetrahydrofolate + NAD ⇌ H+ + NADH + 5-10-Methylenetetrahydrofolate in the cytosol_0. 5-methyltetrahydrofolate:NAD+ oxidoreductase (EC 1.5.1.20), encoded by AAA027L06_CDS_1809.
- NADP + 5-10-Methylenetetrahydrofolate ⇌ 5-10-Methenyltetrahydrofolate + NADPH in the cytosol_0. 5,10-methylenetetrahydrofolate:NADP+ oxidoreductase (EC 1.5.1.5), encoded by AAA027L06_CDS_1794 and AAA027L06_CDS_1794.
- H2O + 5-10-Methenyltetrahydrofolate ⇌ 10-Formyltetrahydrofolate + H+ in the cytosol_0. 5,10-Methenyltetrahydrofolate 5-hydrolase(decyclizing) (EC 3.5.4.9), encoded by AAA027L06_CDS_1794 and AAA027L06_CDS_1794.